One subsystem of Path2Models BMID000000140543, a genome-scale metabolic model of Methanobrevibacter smithii (strain PS / ATCC 35061 / DSM 861): 14 reactions and 15 genes.
The model assigns no subsystems; reactions are grouped by the KEGG pathway of their KEGG reaction, so a group may be only a fragment of its pathway. Arrows are two-way because the pipeline did not curate directions.

1. L-aspartate:NADP+ oxidoreductase (deaminating), EC 1.4.1.21
   H(+) + H(+) + Iminoaspartate + NADPH <=> L-aspartate(1-) + NADP(+)  (intracellular)
   Genes: MSM_RS02295

2. L-aspartate:NAD+ oxidoreductase (deaminating), EC 1.4.1.21
   H(+) + H(+) + NADH(2-) + Iminoaspartate <=> L-aspartate(1-) + NAD(+)  (intracellular)
   Genes: MSM_RS02295

3. L-aspartate:oxygen oxidoreductase, EC 1.4.3.16
   H(+) + hydrogen peroxide + Iminoaspartate <=> dioxygen + L-aspartate(1-)  (intracellular)
   Genes: MSM_RS02295

4. deamido-NAD+:ammonia ligase (AMP-forming), EC 6.3.1.5, 6.3.5.1
   H(+) + diphosphate(3-) + AMP + NAD(+) <=> NH4(+) + ATP + deamido-NAD(2-)  (intracellular)
   Genes: MSM_RS05920

5. ATP:nicotinamide-nucleotide adenylyltransferase, EC 2.7.7.1, 2.7.7.18
   H(+) + nicotinate beta-D-ribonucleotide + ATP <=> diphosphate(3-) + deamido-NAD(2-)  (intracellular)
   Genes: MSM_RS00630

6. Deamido-NAD+:L-glutamine amido-ligase (AMP-forming), EC 6.3.1.5, 6.3.5.1
   H2O + ATP + deamido-NAD(2-) + L-glutamine zwitterion <=> H(+) + diphosphate(3-) + AMP + NAD(+) + L-glutamate  (intracellular)
   Genes: MSM_RS05920 or MetaCyc_GHWZ_1206_MONOMER

7. ATP:nicotinamide-nucleotide adenylyltransferase, EC 2.7.7.1, 2.7.7.18
   H(+) + ATP + beta-nicotinamide D-ribonucleotide <=> diphosphate(3-) + NAD(+)  (intracellular)
   Genes: MSM_RS00630 or MetaCyc_GHWZ_130_MONOMER

8. ATP:NAD+ 2'-phosphotransferase, EC 2.7.1.23
   H(+) + NADP(+) + ADP <=> ATP + NAD(+)  (intracellular)
   Genes: MSM_RS04395 or MetaCyc_GHWZ_897_MONOMER

9. NADPH:NAD+ oxidoreductase, EC 1.6.1.1, 1.6.1.2
   NADPH + NAD(+) <=> NADH(2-) + NADP(+)  (intracellular)
   Genes: MSM_RS04395

10. Nicotinate-nucleotide:pyrophosphate phosphoribosyltransferase (carboxylating), EC 2.4.2.19
   2 H(+) + 5-phosphoribosyl diphosphate + quinolinate(2-) <=> diphosphate(3-) + CO(2) + nicotinate beta-D-ribonucleotide  (intracellular)
   Genes: nadC or MetaCyc_GHWZ_497_MONOMER

11. Nicotinate D-ribonucleotide phosphohydrolase, EC 3.1.3.5
   nicotinate beta-D-ribonucleotide + H2O <=> beta-D-ribosylnicotinate + phosphate  (intracellular)
   Genes: surE

12. nicotinamide-D-ribonucleotide:diphosphate phospho-alpha-D-ribosyltransferase, EC 2.4.2.12
   H(+) + nicotinamide + 5-phosphoribosyl diphosphate <=> diphosphate(3-) + beta-nicotinamide D-ribonucleotide  (intracellular)
   Genes: MSM_RS08945 or MetaCyc_GHWZ_1834_MONOMER

13. Nicotinamide ribonucleotide phosphohydrolase, EC 3.1.3.5
   H2O + beta-nicotinamide D-ribonucleotide <=> beta-nicotinamide D-riboside + phosphate  (intracellular)
   Genes: surE or MetaCyc_GHWZ_1254_MONOMER

14. glycerone phosphate:iminosuccinate alkyltransferase (cyclizing), EC 2.5.1.72
   Iminoaspartate + glycerone phosphate <=> 2 H2O + quinolinate(2-) + phosphate  (intracellular)
   Genes: nadA or MetaCyc_GHWZ_500_MONOMER

Genes: MSM_RS02295, nadA, MetaCyc_GHWZ_500_MONOMER, nadC, MetaCyc_GHWZ_497_MONOMER, surE, MSM_RS00630, MSM_RS05920, MetaCyc_GHWZ_130_MONOMER, MetaCyc_GHWZ_1254_MONOMER, MSM_RS08945, MetaCyc_GHWZ_1834_MONOMER, MSM_RS04395, MetaCyc_GHWZ_897_MONOMER, MetaCyc_GHWZ_1206_MONOMER

Subsystem: Nicotinate and nicotinamide metabolism